Pathway: Glycerophospholipid metabolism - Rickettsia prowazekii BuV67-CWPP
KEGG pathway rpo00564
Organism: Rickettsia prowazekii BuV67-CWPP (Prokaryotes > Bacteria > Alphaproteobacteria > Rickettsia)
The steps and any description are KEGG's general ones. This genome's genes are matched to them by orthology.
Class: Metabolism > Lipid metabolism

[Phosphatidylethanolamine (PE) biosynthesis, PA => PS => PE (module M00093, complete in this genome)]
Step 1: Phosphatidate => CDP-diacylglycerol. CTP + Phosphatidate <=> Diphosphate + CDP-diacylglycerol (R01799, EC 2.7.7.41). Catalysed by phosphatidate cytidylyltransferase: MA1_02060.
Step 2: CDP-diacylglycerol => Phosphatidylserine. CDP-diacylglycerol + L-Serine <=> CMP + Phosphatidylserine (R01800, EC 2.7.8.8). Catalysed by CDP-diacylglycerol---serine O-phosphatidyltransferase: MA1_01175.
Step 3: Phosphatidylserine => Phosphatidylethanolamine. Phosphatidylserine <=> Phosphatidylethanolamine + CO2 (R02055, EC 4.1.1.65). Catalysed by phosphatidylserine decarboxylase: MA1_01170.

[Further reactions]
Phosphatidylcholine => Phosphatidate. Phosphatidylcholine + H2O <=> Phosphatidate + Choline (R01310, EC 3.1.4.4). Catalysed by phospholipase D: MA1_03960.
sn-Glycerol 3-phosphate <=> Glycerone phosphate. sn-Glycerol 3-phosphate + NAD+ <=> Glycerone phosphate + NADH + H+ (R00842, EC 1.1.1.94). Catalysed by glycerol-3-phosphate dehydrogenase (NAD(P)+): gpsA (MA1_02150).
1-Acyl-sn-glycerol 3-phosphate => Phosphatidate. Phosphatidate + CoA <=> 1-Acyl-sn-glycerol 3-phosphate + Acyl-CoA (R02241, EC 2.3.1.51). Catalysed by 1-acyl-sn-glycerol-3-phosphate acyltransferase: MA1_02275.
sn-Glycerol 3-phosphate <=> Glycerone phosphate. sn-Glycerol 3-phosphate + NADP+ <=> Glycerone phosphate + NADPH + H+ (R00844, EC 1.1.1.94). Catalysed by glycerol-3-phosphate dehydrogenase (NAD(P)+): gpsA.
Phosphatidylethanolamine => Phosphatidate. Phosphatidylethanolamine + H2O <=> Ethanolamine + Phosphatidate (R02051, EC 3.1.4.4). Catalysed by phospholipase D: MA1_03960.
2-Acyl-sn-glycero-3-phosphoethanolamine => Phosphatidylethanolamine. Acyl-[acyl-carrier protein] + 2-Acyl-sn-glycero-3-phosphoethanolamine <=> Acyl-carrier protein + Phosphatidylethanolamine (R04864, EC 2.3.1.40). Catalysed by acyl-[acyl-carrier-protein]-phospholipid O-acyltransferase / long-chain-fatty-acid--[acyl-carrier-protein] ligase: MA1_02975.
CDP-diacylglycerol => Phosphatidylglycerophosphate. CDP-diacylglycerol + sn-Glycerol 3-phosphate <=> CMP + Phosphatidylglycerophosphate (R01801, EC 2.7.8.5). Catalysed by CDP-diacylglycerol---glycerol-3-phosphate 3-phosphatidyltransferase: MA1_00230.
Phosphatidylglycerophosphate => Phosphatidylglycerol. Phosphatidylglycerophosphate + H2O <=> Phosphatidylglycerol + Orthophosphate (R02029, EC 3.1.3.27). Catalysed by phosphatidylglycerophosphatase A: MA1_03620.

[Modules complete in this genome]
Phosphatidylethanolamine (PE) biosynthesis, PA => PS => PE (M00093)
